Aminosugar metabolism in Bacillus mycoides BtB2 4
Subsystem of AGORA2 Bacillus mycoides BtB2 4, a genome-scale metabolic model of Bacillus mycoides BtB2 4, version 2.01. It holds 12 reactions and 17 genes.

1. N-Acetylglucosamine-6-Phosphate Deacetylase (AGDC), EC 3.5.1.25
   N-acetyl-D-glucosamine 6-phosphate(2-) + H2O => Acetate + D-Glucosamine 6-phosphate  (cytosol)
   Genes: Bacillus_mycoides_BtB2_4__.RAST.CDS.3994

2. Glucosamine-6-Phosphate Deaminase (G6PDA), EC 3.5.99.6
   D-Glucosamine 6-phosphate + H2O => D-Fructose 6-phosphate + Ammonium  (cytosol)
   Genes: Bacillus_mycoides_BtB2_4__.RAST.CDS.3993

3. Glutamine-Fructose-6-Phosphate Transaminase (GF6PTA), EC 2.6.1.16
   D-Fructose 6-phosphate + L-glutamine => D-Glucosamine 6-phosphate + L-glutamate  (cytosol)
   Genes: 1053197.3.81.peg

4. CDPglucose 4,6-hydro-lyase (CDPGHL), EC 4.2.1.45
   CDPglucose => CDP-4-dehydro-6-deoxy-D-glucose + H2O  (cytosol)
   Genes: Bacillus_mycoides_BtB2_4__.RAST.CDS.3232

5. UDP-N-Acetylglucosamine Diphosphorylase (UAGDP), EC 2.7.7.23
   N-Acetyl-D-glucosamine 1-phosphate + H+ + UTP => Diphosphate + UDP-N-acetyl-alpha-D-glucosamine(2-)  (cytosol)
   Genes: 1053197.3.5398_5_4.peg

6. UDP-N-acetylglucosamine 2-epimerase (UAG2E), EC 5.1.3.14
   UDP-N-acetyl-alpha-D-glucosamine(2-) <=> UDP-N-acetyl-D-mannosamine  (cytosol)
   Genes: Bacillus_mycoides_BtB2_4__.RAST.CDS.5127

7. beta-1,4-N-acetylmannosaminyltransferase (UACMAMAT), EC 2.4.1.187
   UDP-N-acetyl-D-mannosamine + Undecaprenyl diphospho N-acetyl-glucosamine <=> N-Acetyl-beta-D-mannosaminyl-1,4-N-acetyl-D- glucosaminyldiphosphoundecaprenol + H+ + UDP  (cytosol)
   Genes: Bacillus_mycoides_BtB2_4__.RAST.CDS.5354

8. UDP-N-acetyl-D-mannosamine oxidoreductase (UACMAMO), EC 1.1.1.336
   H2O + 2 NAD+ + UDP-N-acetyl-D-mannosamine => 3 H+ + 2 NADH + UDP-N-acetyl-D-mannosaminouronate  (cytosol)
   Genes: Bacillus_mycoides_BtB2_4__.RAST.CDS.5198

9. UDP-N-acetyl-D-glucosamine 2-epimerase (Hydrolysis) (UAG2EMA), EC 3.2.1.183, 5.1.3.14, 5.1.3.7
   H2O + UDP-N-acetyl-alpha-D-glucosamine(2-) <=> N-acetyl-D-mannosamine + H+ + UDP  (cytosol)
   Genes: Bacillus_mycoides_BtB2_4__.RAST.CDS.5127

10. N-Acetyl-D-Mannosamine Kinase (AMANK), EC 2.7.1.60
   N-acetyl-D-mannosamine + ATP => N-acetyl-D-mannosamine 6-phosphate(2-) + ADP + H+  (cytosol)
   Genes: Bacillus_mycoides_BtB2_4__.RAST.CDS.318

11. UDP-N-Acetylglucosamine 4-Epimerase (UAG4E), EC 5.1.3.7
   UDP-N-acetyl-alpha-D-glucosamine(2-) <=> UDP-N-acetyl-D-galactosamine(2-)  (cytosol)
   Genes: Bacillus_mycoides_BtB2_4__.RAST.CDS.5392 or Bacillus_mycoides_BtB2_4__.RAST.CDS.5387 or Bacillus_mycoides_BtB2_4__.RAST.CDS.1021 or Bacillus_mycoides_BtB2_4__.RAST.CDS.3234 or Bacillus_mycoides_BtB2_4__.RAST.CDS.3622 or Bacillus_mycoides_BtB2_4__.RAST.CDS.5195

12. UDP-N-acetylglucosamine 1-carboxyvinyltransferase (EC 2.5.1.7) (UAGCVT_r)
   Phosphoenolpyruvate + UDP-N-acetyl-alpha-D-glucosamine(2-) <=> phosphate + UDP-N-acetyl-3-O-(1-carboxyvinyl)-D-glucosamine  (cytosol)
   Genes: Bacillus_mycoides_BtB2_4__.RAST.CDS.5270 or Bacillus_mycoides_BtB2_4__.RAST.CDS.5221

Genes: Bacillus_mycoides_BtB2_4__.RAST.CDS.3994, Bacillus_mycoides_BtB2_4__.RAST.CDS.318, Bacillus_mycoides_BtB2_4__.RAST.CDS.3232, Bacillus_mycoides_BtB2_4__.RAST.CDS.3993, 1053197.3.81.peg, Bacillus_mycoides_BtB2_4__.RAST.CDS.5354, Bacillus_mycoides_BtB2_4__.RAST.CDS.5198, Bacillus_mycoides_BtB2_4__.RAST.CDS.5127, Bacillus_mycoides_BtB2_4__.RAST.CDS.5392, Bacillus_mycoides_BtB2_4__.RAST.CDS.5387, Bacillus_mycoides_BtB2_4__.RAST.CDS.1021, Bacillus_mycoides_BtB2_4__.RAST.CDS.3234, Bacillus_mycoides_BtB2_4__.RAST.CDS.3622, Bacillus_mycoides_BtB2_4__.RAST.CDS.5195, Bacillus_mycoides_BtB2_4__.RAST.CDS.5270, Bacillus_mycoides_BtB2_4__.RAST.CDS.5221, 1053197.3.5398_5_4.peg